ecoli_k12-draft (kshitijtandon/fisabio-gapseq-workshop): adenosylcobalamin salvage from cobalamin
Organism: an organism or community that the file does not name
4 reactions and 1 gene.

1. ATP:cob(I)yrinic acid-a,c-diamide Cobeta-adenosyltransferase, EC 2.5.1.17
   ATP + Cob(I)yrinate diamide <-> Triphosphate + Adenosyl cobyrinate diamide  (cytosol)
   Genes: NP_415786.1

2. ATP:cobinamide Cobeta-adenosyltransferase, EC 2.5.1.17
   ATP + Cobinamide <-> Triphosphate + Adenosyl cobinamide  (cytosol)
   Genes: NP_415786.1

3. ATP:cob(I)alamin Co-beta-adenosyltransferase, EC 2.5.1.17
   ATP + Cbl <-> Triphosphate + Calomide  (cytosol)
   Genes: NP_415786.1

4. cob(I)alamin adenosyltransferase, EC 2.5.1.17
   H2O + ATP + Cbl -> PPi + Phosphate + H+ + Calomide  (cytosol)
   Genes: NP_415786.1